Cholesterol metabolism in Streptococcus mutans KK21
Subsystem of AGORA2 Streptococcus mutans KK21, a genome-scale metabolic model of Streptococcus mutans KK21, version 2.01. It holds 4 reactions and 3 genes.

reaction | equation | compartment | EC | gene rule | PMID
DMATT: Dimethylallyltranstransferase | Dimethylallyl diphosphate + Isopentenyl diphosphate => Geranyl diphosphate + Diphosphate | cytosol | 2.5.1.1 | unknown genes and D817_RS07045 and unknown gene | -
GRTT: Geranyltranstransferase | Geranyl diphosphate + Isopentenyl diphosphate => Farnesyl diphosphate + Diphosphate | cytosol | 2.5.1.10 | unknown genes and D817_RS07045 and unknown gene) or D817_RS07045 | -
FT: Farnesyltranstransferase (Trans, Trans, Cis-Geranylgeranyl Diphosphate-Generating) | Farnesyl diphosphate + Isopentenyl diphosphate => Diphosphate + trans,trans,cis-Geranylgeranyl diphosphate | cytosol | 2.5.1.- | D817_RS01655 | -
SQLE: Squalene epoxidase (nad[c]) | H+ + NADH + O2 + squalene => (S)-2,3-epoxysqualene + H2O + NAD+ | cytosol | - | WP_002263434.1 | -

Genes: D817_RS07045, D817_RS01655, WP_002263434.1